Phenylalanine, tyrosine and tryptophan biosynthesis in Sphingobium chlorophenolicum L-1
Subsystem of Path2Models BMID000000140736, a genome-scale metabolic model of Sphingobium chlorophenolicum L-1. It holds 34 reactions and 44 genes.
The model assigns no subsystems; reactions are grouped by the KEGG pathway of their KEGG reaction, so a group may be only a fragment of its pathway. Arrows are two-way because the pipeline did not curate directions.

reaction | equation | compartment | EC | gene rule | PMID
MNXR5139_i: L-serine hydro-lyase [adding 1-C-(indol-3-yl)glycerol 3-phosphate; L-tryptophan and glyceraldehyde-3-phosphate-forming] | H2O + D-glyceraldehyde 3-phosphate + L-tryptophan zwitterion ⇌ L-serine + (1S,2R)-1-C-(indol-3-yl)glycerol 3-phosphate(2-) | intracellular | 4.2.1.20 | Sphch_0666 or Sphch_0667 or MetaCyc_GJJA_676_MONOMER or MetaCyc_GJJA_677_MONOMER | -
MNXR5141_i: (1S,2R)-1-C-(indol-3-yl)glycerol 3-phosphate D-glyceraldehyde-3-phosphate-lyase | indole + D-glyceraldehyde 3-phosphate ⇌ (1S,2R)-1-C-(indol-3-yl)glycerol 3-phosphate(2-) | intracellular | 4.1.2.8, 4.2.1.20 | Sphch_0666 or MetaCyc_GJJA_676_MONOMER or MetaCyc_GJJA_677_MONOMER | -
MNXR3091_i: 1-(2-Carboxyphenylamino)-1-deoxy-D-ribulose-5-phosphate carboxy-lyase(cyclizing) | H(+) + 1-(2-carboxylatophenylamino)-1-deoxy-D-ribulose 5-phosphate(3-) ⇌ CO(2) + H2O + (1S,2R)-1-C-(indol-3-yl)glycerol 3-phosphate(2-) | intracellular | 4.1.1.48 | Sphch_1739 or MetaCyc_GJJA_1772_MONOMER | -
MNXR4404_i: prephenate hydro-lyase (decarboxylating; phenylpyruvate-forming) | H(+) + prephenate ⇌ CO(2) + H2O + keto-phenylpyruvate | intracellular | 1.3.1.12, 4.2.1.51, 4.2.1.91 | Sphch_2836 or MetaCyc_GJJA_2889_MONOMER | -
MNXR8552_i: L-arogenate hydro-lyase (decarboxylating; L-phenylalanine-forming) | H(+) + L-arogenate(1-) ⇌ CO(2) + H2O + L-phenylalanine | intracellular | 4.2.1.51, 4.2.1.91 | Sphch_2836 | -
MNXR4402_i: Prephenate:NAD+ oxidoreductase(decarboxylating) | prephenate + NAD(+) ⇌ NADH(2-) + CO(2) + 3-(4-hydroxyphenyl)pyruvate | intracellular | 1.3.1.12, 1.3.1.43, 1.3.1.52 | Sphch_2350 or MetaCyc_GJJA_2398_MONOMER | -
MNXR32524_i: L-tyrosine:2-oxoglutarate aminotransferase | 2-oxoglutarate + L-tyrosine zwitterion ⇌ 3-(4-hydroxyphenyl)pyruvate + L-glutamate | intracellular | 2.6.1.1, 2.6.1.5, 2.6.1.57, 2.6.1.9 | Sphch_1556 or Sphch_1603 or Sphch_1604 or Sphch_2349 | -
MNXR4403_i: Prephenate:NADP+ oxidoreductase(decarboxylating) | CO(2) + 3-(4-hydroxyphenyl)pyruvate + NADPH ⇌ NADP(+) + prephenate | intracellular | 1.3.1.13, 1.3.1.43 | Sphch_2350 | -
MNXR55917_i: Shikimate:NADP+ 3-oxidoreductase | H(+) + NADPH + 3-Dehydroshikimate ⇌ NADP(+) + shikimate | intracellular | 1.1.1.25, 1.1.1.282 | Sphch_2226 or Sphch_3281 or MetaCyc_GJJA_2268_MONOMER | -
MNXR8606_i: L-arogenate:NADP+ oxidoreductase | CO(2) + NADPH + L-tyrosine zwitterion ⇌ NADP(+) + L-arogenate(1-) | intracellular | 1.3.1.43, 1.3.1.78, 1.3.1.79 | Sphch_2350 | -
MNXR7251_i: L-arogenate:NAD+ oxidoreductase | NADH(2-) + CO(2) + L-tyrosine zwitterion ⇌ L-arogenate(1-) + NAD(+) | intracellular | 1.3.1.43, 1.3.1.79 | Sphch_2350 | -
MNXR7121_i: L-phenylalanine:NAD+ oxidoreductase (deaminating) | H2O + NAD(+) + L-phenylalanine ⇌ H(+) + NADH(2-) + NH4(+) + keto-phenylpyruvate | intracellular | 1.4.1.20, 1.4.1.9 | Sphch_1556 or Sphch_1603 or Sphch_1604 or Sphch_2349 | -
MNXR56274_i: shikimate:NAD+ 3-oxidoreductase | H(+) + NADH(2-) + 3-Dehydroshikimate ⇌ shikimate + NAD(+) | intracellular | 1.1.1.-, 1.1.1.25, 1.1.1.282 | Sphch_2226 or Sphch_3281 | -
MNXR4842_i: ATP:shikimate 3-phosphotransferase | H(+) + 3-phosphoshikimate + ADP ⇌ ATP + shikimate | intracellular | 2.7.1.71 | Sphch_1325 or MetaCyc_GJJA_1353_MONOMER | -
MNXR59365_i: Shikimate:pyrroloquinoline-quinone 3-oxidoreductase | 3-Dehydroshikimate + pyrroloquinoline quinol(3-) ⇌ pyrroloquinoline quinone + shikimate | intracellular | 1.1.5.8, 1.1.99.25 | Sphch_3281 or Sphch_2226 | -
MNXR4557_i: Quinate:pyrroloquinoline-quinone 3-oxidoreductase | (-)-quinate + pyrroloquinoline quinone ⇌ (-)-3-dehydroquinate + pyrroloquinoline quinol(3-) | intracellular | 1.1.5.8, 1.1.99.25 | Sphch_3281 | -
MNXR55233_i: 3-Dehydroquinate hydro-lyase | H2O + 3-Dehydroshikimate ⇌ (-)-3-dehydroquinate | intracellular | 4.2.1.10 | Sphch_1677 or MetaCyc_GJJA_1710_MONOMER | -
MNXR1594_i: 2-Dehydro-3-deoxy-D-arabino-heptonate 7-phosphate phosphate-lyase (cyclyzing) | (-)-3-dehydroquinate + phosphate ⇌ 7-phospho-2-dehydro-3-deoxy-D-arabino-heptonate | intracellular | 4.2.3.4, 4.6.1.3 | Sphch_1326 or MetaCyc_GJJA_1354_MONOMER | -
MNXR1486_i: Phosphoenolpyruvate:D-erythrose-4-phosphate C-(1-carboxyvinyl)transferase (phosphate hydrolysing, 2-carboxy-2-oxoethyl-forming) | H2O + D-erythrose 4-phosphate(2-) + phosphoenolpyruvate ⇌ 7-phospho-2-dehydro-3-deoxy-D-arabino-heptonate + phosphate | intracellular | 2.5.1.54, 4.1.2.15 | Sphch_1688 or MetaCyc_GJJA_1721_MONOMER | -
MNXR729_i: chorismate pyruvate-lyase (amino-accepting; anthranilate-forming) | H(+) + anthranilate + H2O + pyruvate ⇌ NH4(+) + chorismate(2-) | intracellular | 4.1.3.27 | Sphch_1263 or Sphch_1737 | -
MNXR1160_i: 5-O-(1-Carboxyvinyl)-3-phosphoshikimate phosphate-lyase (chorismate-forming) | chorismate(2-) + phosphate ⇌ 5-O-(1-carboxylatovinyl)-3-phosphonatoshikimate | intracellular | 4.2.3.5 | Sphch_1954 or MetaCyc_GJJA_1991_MONOMER | -
MNXR4464_i: Phosphoenolpyruvate:3-phosphoshikimate 5-O-(1-carboxyvinyl)-transferase | 3-phosphoshikimate + phosphoenolpyruvate ⇌ 5-O-(1-carboxylatovinyl)-3-phosphonatoshikimate + phosphate | intracellular | 2.5.1.19 | Sphch_0652 or MetaCyc_GJJA_660_MONOMER | -
MNXR32743_i: Chorismate pyruvate-lyase (amino-accepting) | H(+) + anthranilate + pyruvate + L-glutamate ⇌ chorismate(2-) + L-glutamine zwitterion | intracellular | 4.1.3.27 | Sphch_1263 or Sphch_1737 or MetaCyc_GJJA_1289_MONOMER or MetaCyc_GJJA_1588_MONOMER or MetaCyc_GJJA_1770_MONOMER | -
MNXR1159_i: Chorismate pyruvatemutase | chorismate(2-) ⇌ prephenate | intracellular | 5.4.99.5 | Sphch_1398 or MetaCyc_GJJA_628_MONOMER or MetaCyc_GJJA_1426_MONOMER | -
MNXR10200_i: L-Phenylalanine:oxygen oxidoreductase (deaminating) | H2O + dioxygen + L-phenylalanine ⇌ NH4(+) + keto-phenylpyruvate + hydrogen peroxide | intracellular | 1.4.3.2 | Sphch_1556 or Sphch_1603 or Sphch_1604 or Sphch_2349 | -
MNXR14134_i: L-Tyrosine:oxygen oxidoreductase (deaminating) | H(+) + H2O + dioxygen + L-tyrosine zwitterion ⇌ H(+) + NH4(+) + 3-(4-hydroxyphenyl)pyruvate + hydrogen peroxide | intracellular | 1.4.3.2 | Sphch_1556 or Sphch_1603 or Sphch_1604 or Sphch_2349 | -
MNXR18726_i: L-tyrosine:pyruvate aminotransferase | pyruvate + L-tyrosine zwitterion ⇌ 3-(4-hydroxyphenyl)pyruvate + L-alanine zwitterion | intracellular | 2.6.1.58 | Sphch_1556 or Sphch_1603 or Sphch_1604 or Sphch_2349 | -
MNXR8072_i: L-phenylalanine:pyruvate aminotransferase | pyruvate + L-phenylalanine ⇌ keto-phenylpyruvate + L-alanine zwitterion | intracellular | 2.6.1.58 | Sphch_1556 or Sphch_1603 or Sphch_1604 or Sphch_2349 | -
MNXR32168_i: L-Phenylalanine:2-oxoglutarate aminotransferase | 2-oxoglutarate + L-phenylalanine ⇌ keto-phenylpyruvate + L-glutamate | intracellular | 2.6.1.1, 2.6.1.24, 2.6.1.42, 2.6.1.5, 2.6.1.57, 2.6.1.58, 2.6.1.60, 2.6.1.7, 2.6.1.9 | Sphch_1603 or Sphch_1604 or Sphch_2349 or Sphch_1556 or MetaCyc_GJJA_1105_MONOMER or MetaCyc_GJJA_1586_MONOMER | -
MNXR4243_i: L-Phenylalanine,tetrahydrobiopterin:oxygen oxidoreductase (4-hydroxylating) | 5,6,7,8-tetrahydrobiopterin + dioxygen + L-phenylalanine ⇌ H2O + D-erythro-7,8-dihydrobiopterin + L-tyrosine zwitterion | intracellular | 1.14.16.1 | Sphch_3216 | -
MNXR5140_i: L-serine hydro-lyase (adding indole; L-tryptophan-forming) | H2O + L-tryptophan zwitterion ⇌ indole + L-serine | intracellular | 4.2.1.122, 4.2.1.20 | Sphch_0667 or Sphch_0666 or MetaCyc_GJJA_676_MONOMER or MetaCyc_GJJA_677_MONOMER | -
MNXR55047_i: N-(5-Phospho-D-ribosyl)anthranilate:pyrophosphate phosphoribosyl-transferase | anthranilate + 5-phosphoribosyl diphosphate ⇌ diphosphate(3-) + N-(5-phosphonato-beta-D-ribosyl)anthranilate | intracellular | 2.4.2.18 | Sphch_1738 or MetaCyc_GJJA_1771_MONOMER | -
MNXR4422_i: N-(5-Phospho-beta-D-ribosyl)anthranilate ketol-isomerase | N-(5-phosphonato-beta-D-ribosyl)anthranilate ⇌ 1-(2-carboxylatophenylamino)-1-deoxy-D-ribulose 5-phosphate(3-) | intracellular | 5.3.1.24 | Sphch_0668 or MetaCyc_GJJA_678_MONOMER | -
MNXR55234_i: 3-dehydroshikimate hydro-lyase | 3-Dehydroshikimate ⇌ H2O + 3,4-dihydroxybenzoate | intracellular | 4.2.1.118 | - | -